A KEGG organism pathway
Organism: Argopecten irradians (bay scallop) (Eukaryotes > Animals > other Protostomes > Mollusks)
Genes are placed on KEGG's reference pathway by orthology. The organism may not use every step.

[Reaction sequence 1]
Step 1: beta-D-Glucose 6-phosphate <=> D-Glucono-1,5-lactone 6-phosphate. beta-D-Glucose 6-phosphate + NADP+ <=> D-Glucono-1,5-lactone 6-phosphate + NADPH + H+ (R02736, EC 1.1.1.363, 1.1.1.49). Catalysed by glucose-6-phosphate 1-dehydrogenase: 138336283. Alternatively: beta-D-Glucose 6-phosphate + NAD+ <=> D-Glucono-1,5-lactone 6-phosphate + NADH + H+ (R10907, EC 1.1.1.363). Catalysed by glucose-6-phosphate 1-dehydrogenase: 138336283.
Step 2: D-Glucono-1,5-lactone 6-phosphate <=> 6-Phospho-D-gluconate. D-Glucono-1,5-lactone 6-phosphate + H2O <=> 6-Phospho-D-gluconate (R02035, EC 3.1.1.31). Catalysed by 6-phosphogluconolactonase: 138321125.
Step 3: 6-Phospho-D-gluconate <=> D-Ribulose 5-phosphate. 6-Phospho-D-gluconate + NADP+ <=> D-Ribulose 5-phosphate + CO2 + NADPH + H+ (R01528, EC 1.1.1.44). Catalysed by 6-phosphogluconate dehydrogenase: 138316998. Alternatively: 6-Phospho-D-gluconate + NAD+ <=> D-Ribulose 5-phosphate + CO2 + NADH + H+ (R10221, EC 1.1.1.343). Catalysed by 6-phosphogluconate dehydrogenase: 138316998.
Step 4: D-Ribulose 5-phosphate <=> D-Xylulose 5-phosphate (R01529, EC 5.1.3.1). Catalysed by ribulose-phosphate 3-epimerase: 138321079.
Step 5: From the product of step 3: D-Ribulose 5-phosphate <=> D-Ribose 5-phosphate. D-Ribose 5-phosphate <=> D-Ribulose 5-phosphate (R01056, EC 5.3.1.6). Catalysed by ribose 5-phosphate isomerase A: 138317742.
Step 6: D-Ribose 5-phosphate + D-Xylulose 5-phosphate <=> Sedoheptulose 7-phosphate + D-Glyceraldehyde 3-phosphate. Sedoheptulose 7-phosphate + D-Glyceraldehyde 3-phosphate <=> D-Ribose 5-phosphate + D-Xylulose 5-phosphate (R01641, EC 2.2.1.1). Catalysed by transketolase: 138336151.
Step 7: Sedoheptulose 7-phosphate + D-Glyceraldehyde 3-phosphate <=> D-Erythrose 4-phosphate + D-Fructose 6-phosphate (R08575, EC 2.2.1.2). Catalysed by transaldolase: 138331237.
Step 8: D-Erythrose 4-phosphate + D-Xylulose 5-phosphate <=> D-Fructose 6-phosphate + D-Glyceraldehyde 3-phosphate. D-Fructose 6-phosphate + D-Glyceraldehyde 3-phosphate <=> D-Erythrose 4-phosphate + D-Xylulose 5-phosphate (R01067, EC 2.2.1.1). Catalysed by transketolase: 138336151.
Step 9: D-Fructose 6-phosphate <=> alpha-D-Glucose 6-phosphate. alpha-D-Glucose 6-phosphate <=> D-Fructose 6-phosphate (R13199, EC 5.3.1.9). Catalysed by glucose-6-phosphate isomerase: 138315235.
Step 10: alpha-D-Glucose 6-phosphate <=> beta-D-Glucose 6-phosphate (R02739, EC 5.1.3.15, 5.3.1.9). Catalysed by glucose-6-phosphate 1-epimerase: 138333894; glucose-6-phosphate isomerase: 138315235.

[Reaction sequence 2 (genes listed for only part of it)]
Step 1: CO2 + D-Ribulose 1,5-bisphosphate <=> 3-Phospho-D-glycerate. Reaction R00024. No gene is listed for this step.
Step 2: 3-Phospho-D-glycerate <=> 3-Phospho-D-glyceroyl phosphate. ATP + 3-Phospho-D-glycerate <=> ADP + 3-Phospho-D-glyceroyl phosphate (R01512, EC 2.7.2.3). Catalysed by phosphoglycerate kinase: 138327075.
Step 3: 3-Phospho-D-glyceroyl phosphate <=> D-Glyceraldehyde 3-phosphate. D-Glyceraldehyde 3-phosphate + Orthophosphate + NAD+ <=> 3-Phospho-D-glyceroyl phosphate + NADH + H+ (R01061, EC 1.2.1.12). Catalysed by glyceraldehyde 3-phosphate dehydrogenase (phosphorylating): 138316273.
Step 4: D-Glyceraldehyde 3-phosphate <=> Glycerone phosphate (R01015, EC 5.3.1.1). Catalysed by triosephosphate isomerase (TIM): 138315800.
Step 5: D-Glyceraldehyde 3-phosphate + Glycerone phosphate <=> D-Fructose 1,6-bisphosphate. D-Fructose 1,6-bisphosphate <=> Glycerone phosphate + D-Glyceraldehyde 3-phosphate (R01068, EC 4.1.2.13). Catalysed by fructose-bisphosphate aldolase, class I: 138331047, 138331602.
Step 6: D-Fructose 1,6-bisphosphate <=> D-Fructose 6-phosphate. D-Fructose 1,6-bisphosphate + H2O <=> D-Fructose 6-phosphate + Orthophosphate (R00762, EC 3.1.3.11). Catalysed by fructose-1,6-bisphosphatase I: 138333312.
Step 7: D-Fructose 6-phosphate + D-Glyceraldehyde 3-phosphate <=> D-Erythrose 4-phosphate + D-Xylulose 5-phosphate. Reaction R01067 (138336151), as in step 8 of reaction sequence 1.
Step 8: D-Erythrose 4-phosphate + Glycerone phosphate <=> Sedoheptulose 1,7-bisphosphate. Sedoheptulose 1,7-bisphosphate <=> Glycerone phosphate + D-Erythrose 4-phosphate (R01829, EC 4.1.2.13). Catalysed by fructose-bisphosphate aldolase, class I: 138331047, 138331602.
Step 9: From the product of step 7: D-Erythrose 4-phosphate + D-Fructose 6-phosphate <=> Sedoheptulose 7-phosphate + D-Glyceraldehyde 3-phosphate. Reaction R08575 (138331237), as in step 7 of reaction sequence 1.
Step 10: From the product of step 8: Sedoheptulose 1,7-bisphosphate <=> Sedoheptulose 7-phosphate. Reaction R01845. No gene is listed for this step.
Step 11: Sedoheptulose 7-phosphate + D-Glyceraldehyde 3-phosphate <=> D-Ribose 5-phosphate + D-Xylulose 5-phosphate. Reaction R01641 (138336151), as in step 6 of reaction sequence 1.
Step 12: D-Ribose 5-phosphate <=> D-Ribulose 5-phosphate. Reaction R01056 (138317742), as in step 5 of reaction sequence 1.
Step 13: From the product of step 11: D-Xylulose 5-phosphate <=> D-Ribulose 5-phosphate. Reaction R01529 (138321079), as in step 4 of reaction sequence 1.
Step 14: D-Ribulose 5-phosphate <=> D-Ribulose 1,5-bisphosphate. Reaction R01523. No gene is listed for this step.

[Further reactions]
Acetyl-CoA <=> Malonyl-CoA. ATP + Acetyl-CoA + HCO3- <=> ADP + Orthophosphate + Malonyl-CoA (R00742, EC 6.4.1.2). Catalysed by acetyl-CoA carboxylase / biotin carboxylase 1: 138331435.
3-Hydroxypropionyl-CoA <=> Propenoyl-CoA. 3-Hydroxypropionyl-CoA <=> Propenoyl-CoA + H2O (R03045, EC 4.2.1.17). Catalysed by enoyl-CoA hydratase: 138323622; enoyl-CoA hydratase / 3-hydroxyacyl-CoA dehydrogenase / 3,2-trans-enoyl-CoA isomerase: 138314499.
Propanoyl-CoA <=> (S)-Methylmalonyl-CoA. ATP + Propanoyl-CoA + HCO3- <=> ADP + Orthophosphate + (S)-Methylmalonyl-CoA (R01859, EC 6.4.1.3). Catalysed by propionyl-CoA carboxylase alpha subunit: 138306844; propionyl-CoA carboxylase beta subunit: 138306873.
(S)-Methylmalonyl-CoA <=> (R)-Methylmalonyl-CoA. (R)-Methylmalonyl-CoA <=> (S)-Methylmalonyl-CoA (R02765, EC 5.1.99.1). Catalysed by methylmalonyl-CoA/ethylmalonyl-CoA epimerase: 138332940.
(R)-Methylmalonyl-CoA <=> Succinyl-CoA (R00833, EC 5.4.99.2). Catalysed by methylmalonyl-CoA mutase: 138314664.
Succinate <=> Fumarate. Quinone + Succinate <=> Hydroquinone + Fumarate (R02164, EC 1.3.5.1). Catalysed by succinate dehydrogenase (ubiquinone) flavoprotein subunit: 138309728; succinate dehydrogenase (ubiquinone) iron-sulfur subunit: 138316768; succinate dehydrogenase (ubiquinone) cytochrome b560 subunit: 138317603.
Fumarate <=> (S)-Malate. (S)-Malate <=> Fumarate + H2O (R01082, EC 4.2.1.2). Catalysed by fumarate hydratase, class I: 138318799.
Crotonoyl-CoA <=> (S)-3-Hydroxybutanoyl-CoA. (S)-3-Hydroxybutanoyl-CoA <=> Crotonoyl-CoA + H2O (R03026, EC 4.2.1.17). Catalysed by enoyl-CoA hydratase: 138323622; enoyl-CoA hydratase / 3-hydroxyacyl-CoA dehydrogenase / 3,2-trans-enoyl-CoA isomerase: 138314499.
(S)-3-Hydroxybutanoyl-CoA <=> Acetoacetyl-CoA. (S)-3-Hydroxybutanoyl-CoA + NAD+ <=> Acetoacetyl-CoA + NADH + H+ (R01975, EC 1.1.1.35). Catalysed by 3-hydroxyacyl-CoA dehydrogenase: 138324124; enoyl-CoA hydratase / 3-hydroxyacyl-CoA dehydrogenase / 3,2-trans-enoyl-CoA isomerase: 138314499.
Acetoacetyl-CoA <=> Acetyl-CoA. 2 Acetyl-CoA <=> CoA + Acetoacetyl-CoA (R00238, EC 2.3.1.9). Catalysed by acetyl-CoA C-acetyltransferase: 138328158, 138336692.
Pyruvate <=> Oxaloacetate. ATP + Pyruvate + HCO3- <=> ADP + Orthophosphate + Oxaloacetate (R00344, EC 6.4.1.1). Catalysed by pyruvate carboxylase: 138318288.
Oxaloacetate <=> (S)-Malate. (S)-Malate + NAD+ <=> Oxaloacetate + NADH + H+ (R00342, EC 1.1.1.37). Catalysed by malate dehydrogenase: 138319328; malate dehydrogenase: 138332230.
2-Oxoglutarate <=> Isocitrate. Isocitrate + NADP+ <=> 2-Oxoglutarate + CO2 + NADPH + H+ (R00267, EC 1.1.1.42). Catalysed by isocitrate dehydrogenase: 138309855, 138329409.
Isocitrate <=> cis-Aconitate. Isocitrate <=> cis-Aconitate + H2O (R01900, EC 4.2.1.3). Catalysed by aconitate hydratase: 138306791, 138323223, 138323225.
cis-Aconitate <=> Citrate. Citrate <=> cis-Aconitate + H2O (R01325, EC 4.2.1.3). Catalysed by aconitate hydratase: 138306791, 138323223, 138323225.
Citrate <=> Acetyl-CoA. ATP + Citrate + CoA <=> ADP + Orthophosphate + Acetyl-CoA + Oxaloacetate (R00352, EC 2.3.3.8). Catalysed by ATP citrate (pro-S)-lyase: 138314739.
(2S)-Ethylmalonyl-CoA <=> (2R)-Ethylmalonyl-CoA (R09979, EC 5.1.99.1). Catalysed by methylmalonyl-CoA/ethylmalonyl-CoA epimerase: 138332940.
Oxaloacetate + Acetyl-CoA <=> Citrate. Citrate + CoA <=> Acetyl-CoA + H2O + Oxaloacetate (R00351, EC 2.3.3.1). Catalysed by citrate synthase: 138314378.
Isocitrate <=> Oxalosuccinate. Isocitrate + NADP+ <=> Oxalosuccinate + NADPH + H+ (R01899, EC 1.1.1.42). Catalysed by isocitrate dehydrogenase: 138309855, 138329409.
Oxalosuccinate <=> 2-Oxoglutarate. Oxalosuccinate <=> 2-Oxoglutarate + CO2 (R00268, EC 1.1.1.42). Catalysed by isocitrate dehydrogenase: 138309855, 138329409.
2-Oxoglutarate <=> L-Glutamate. L-Glutamate + NADP+ + H2O <=> 2-Oxoglutarate + Ammonia + NADPH + H+ (R00248, EC 1.4.1.3). Catalysed by glutamate dehydrogenase (NAD(P)+): 138323564.
Glutaryl-CoA <=> Crotonoyl-CoA. Glutaryl-CoA + Electron-transferring flavoprotein <=> Crotonoyl-CoA + Reduced electron-transferring flavoprotein + CO2 (R02488, EC 1.3.8.6). Catalysed by glutaryl-CoA dehydrogenase: 138325800.
L-2-Aminoadipate <=> 2-Oxoadipate. L-2-Aminoadipate + 2-Oxoglutarate <=> 2-Oxoadipate + L-Glutamate (R01939, EC 2.6.1.39). Catalysed by kynurenine/2-aminoadipate aminotransferase: 138324803, 138324804, 138325298, 138325309.
Glycine <=> L-Serine. 5,10-Methylenetetrahydrofolate + Glycine + H2O <=> Tetrahydrofolate + L-Serine (R00945, EC 2.1.2.1). Catalysed by glycine hydroxymethyltransferase: 138308039, 138320345, 138323523, 138324379.
L-Serine <=> Hydroxypyruvate. L-Serine + Glyoxylate <=> Hydroxypyruvate + Glycine (R00588, EC 2.6.1.45). Catalysed by alanine-glyoxylate transaminase / serine-glyoxylate transaminase / serine-pyruvate transaminase: 138320764.
Hydroxypyruvate <=> D-Glycerate. D-Glycerate + NAD+ <=> Hydroxypyruvate + NADH + H+ (R01388, EC 1.1.1.81). Catalysed by glyoxylate/hydroxypyruvate reductase: 138310285, 138314794, 138314802, 138327127, 138328030, 138328335.
D-Glycerate <=> 2-Phospho-D-glycerate. D-Glycerate + ATP <=> 2-Phospho-D-glycerate + ADP (R08572, EC 2.7.1.165). Catalysed by glycerate 2-kinase: 138336289.
2-Phospho-D-glycerate <=> Phosphoenolpyruvate. 2-Phospho-D-glycerate <=> Phosphoenolpyruvate + H2O (R00658, EC 4.2.1.11). Catalysed by enolase 1/2/3: 138314384.
5-Carboxy-2-pentenoyl-CoA <=> (3S)-3-Hydroxyadipyl-CoA. 5-Carboxy-2-pentenoyl-CoA + H2O <=> (3S)-3-Hydroxyadipyl-CoA (R06942, EC 4.2.1.17). Catalysed by enoyl-CoA hydratase: 138323622; enoyl-CoA hydratase / 3-hydroxyacyl-CoA dehydrogenase / 3,2-trans-enoyl-CoA isomerase: 138314499.
(3S)-3-Hydroxyadipyl-CoA <=> 3-Oxoadipyl-CoA. (3S)-3-Hydroxyadipyl-CoA + NAD+ <=> 3-Oxoadipyl-CoA + NADH + H+ (R06941, EC 1.1.1.35). Catalysed by 3-hydroxyacyl-CoA dehydrogenase: 138324124; enoyl-CoA hydratase / 3-hydroxyacyl-CoA dehydrogenase / 3,2-trans-enoyl-CoA isomerase: 138314499.
Oxaloacetate <=> L-Aspartate. L-Aspartate + 2-Oxoglutarate <=> Oxaloacetate + L-Glutamate (R00355, EC 2.6.1.1). Catalysed by aspartate aminotransferase, cytoplasmic: 138334333; aspartate aminotransferase, mitochondrial: 138316190.
Pyruvate <=> L-Alanine. L-Alanine + 2-Oxoglutarate <=> Pyruvate + L-Glutamate (R00258, EC 2.6.1.2). Catalysed by alanine transaminase: 138315456, 138336405.
Acetate <=> Acetyl-CoA. ATP + Acetate + CoA <=> AMP + Diphosphate + Acetyl-CoA (R00235, EC 6.2.1.1). Catalysed by acetyl-CoA synthetase: 138319134, 138325966.
Formate + Tetrahydrofolate <=> 10-Formyltetrahydrofolate. Tetrahydrofolate + Formate + ATP <=> ADP + Orthophosphate + 10-Formyltetrahydrofolate (R00943, EC 6.3.4.3). Catalysed by methylenetetrahydrofolate dehydrogenase (NADP+) / methenyltetrahydrofolate cyclohydrolase / formyltetrahydrofolate synthetase: 138317289.
10-Formyltetrahydrofolate <=> 5,10-Methenyltetrahydrofolate. 5,10-Methenyltetrahydrofolate + H2O <=> 10-Formyltetrahydrofolate + H+ (R01655, EC 3.5.4.9). Catalysed by methylenetetrahydrofolate dehydrogenase (NADP+) / methenyltetrahydrofolate cyclohydrolase / formyltetrahydrofolate synthetase: 138317289.
5,10-Methenyltetrahydrofolate <=> 5,10-Methylenetetrahydrofolate. 5,10-Methylenetetrahydrofolate + NADP+ <=> 5,10-Methenyltetrahydrofolate + NADPH (R01220, EC 1.5.1.5). Catalysed by methylenetetrahydrofolate dehydrogenase (NADP+) / methenyltetrahydrofolate cyclohydrolase / formyltetrahydrofolate synthetase: 138317289.
(2R)-3-Sulfolactate <=> 3-Sulfopyruvate. (2R)-3-Sulfolactate + NAD+ <=> 3-Sulfopyruvate + NADH + H+ (R07136, EC 1.1.1.37). Catalysed by malate dehydrogenase: 138319328; malate dehydrogenase: 138332230.
3-Oxopropanoate <=> Acetyl-CoA. 3-Oxopropanoate + CoA + NAD+ <=> Acetyl-CoA + CO2 + NADH + H+ (R00705, EC 1.2.1.18, 1.2.1.27). Catalysed by malonate-semialdehyde dehydrogenase (acetylating) / methylmalonate-semialdehyde dehydrogenase: 138318236.
3-Oxopropanoate <=> Acetyl-CoA. 3-Oxopropanoate + CoA + NADP+ <=> Acetyl-CoA + CO2 + NADPH + H+ (R00706, EC 1.2.1.18). Catalysed by malonate-semialdehyde dehydrogenase (acetylating) / methylmalonate-semialdehyde dehydrogenase: 138318236.
Glycerone <=> Glycerone phosphate. ATP + Glycerone <=> ADP + Glycerone phosphate (R01011, EC 2.7.1.29). Catalysed by triose/dihydroxyacetone kinase / FAD-AMP lyase (cyclizing): 138319372.
D-Fructose 6-phosphate <=> D-Fructose 1,6-bisphosphate. ATP + D-Fructose 6-phosphate <=> ADP + D-Fructose 1,6-bisphosphate (R00756, EC 2.7.1.11). Catalysed by 6-phosphofructokinase 1: 138309291.
(S)-Malate <=> Pyruvate + CO2. (S)-Malate + NADP+ <=> Pyruvate + CO2 + NADPH + H+ (R00216, EC 1.1.1.40). Catalysed by malate dehydrogenase (oxaloacetate-decarboxylating)(NADP+): 138325997, 138333493.
Sulfate <=> Adenylyl sulfate. ATP + Sulfate <=> Diphosphate + Adenylyl sulfate (R00529, EC 2.7.7.4). Catalysed by 3'-phosphoadenosine 5'-phosphosulfate synthase: 138323577.
Adenylyl sulfate <=> 3'-Phosphoadenylyl sulfate. ATP + Adenylyl sulfate <=> ADP + 3'-Phosphoadenylyl sulfate (R00509, EC 2.7.1.25). Catalysed by 3'-phosphoadenosine 5'-phosphosulfate synthase: 138323577.
Sulfite <=> Hydrogen sulfide. Hydrogen sulfide + 3 NADP+ + 3 H2O <=> Sulfite + 3 NADPH + 3 H+ (R00858, EC 1.8.1.2). Catalysed by sulfite reductase (NADPH) flavoprotein alpha-component: 138309756.
Acetaldehyde <=> Acetate. Acetaldehyde + NAD+ + H2O <=> Acetate + NADH + H+ (R00710, EC 1.2.1.3). Catalysed by aldehyde dehydrogenase (NAD+): 138329596, 138333342, 138333717, 138333905, 138336197; aldehyde dehydrogenase family 9 member A1: 138314650; aldehyde dehydrogenase family 7 member A1: 138333733.
Glycolate <=> Glyoxylate. Glycolate + NADP+ <=> Glyoxylate + NADPH + H+ (R00465, EC 1.1.1.79). Catalysed by glyoxylate/hydroxypyruvate reductase: 138310285, 138314794, 138314802, 138327127, 138328030, 138328335.
Succinate <=> Succinyl-CoA. ITP + Succinate + CoA <=> IDP + Orthophosphate + Succinyl-CoA (R00727, EC 6.2.1.4). Catalysed by succinyl-CoA synthetase alpha subunit: 138334677; succinyl-CoA synthetase beta subunit: 138308340, 138336567.
Fumarate + Acetoacetate <=> 4-Fumarylacetoacetate. Acetoacetate + Fumarate <=> 4-Fumarylacetoacetate + H2O (R01364, EC 3.7.1.2). Catalysed by fumarylacetoacetase: 138330270.
Pyruvate <=> Phosphoenolpyruvate. ATP + Pyruvate <=> ADP + Phosphoenolpyruvate (R00200, EC 2.7.1.40). Catalysed by pyruvate kinase: 138305549.
Phosphoenolpyruvate <=> 3-Phosphonopyruvate (R00661, EC 5.4.2.9). Catalysed by phosphoenolpyruvate phosphomutase: 138331192.
3-Phosphonopyruvate <=> Phosphonoacetaldehyde. 3-Phosphonopyruvate <=> Phosphonoacetaldehyde + CO2 (R04053, EC 4.1.1.82). Catalysed by phosphonopyruvate decarboxylase: 138329465.
Pyruvate <=> Acetyl-CoA. Pyruvate + CoA + NAD+ <=> Acetyl-CoA + CO2 + NADH + H+ (R00209, EC 1.2.1.104). Catalysed by pyruvate dehydrogenase E1 component subunit alpha: 138323465; pyruvate dehydrogenase E1 component subunit beta: 138304734; dihydrolipoyl dehydrogenase: 138336859; pyruvate dehydrogenase E2 component (dihydrolipoyllysine-residue acetyltransferase): 138309330.
Succinate semialdehyde <=> Succinate. Succinate semialdehyde + NAD+ + H2O <=> Succinate + NADH + H+ (R00713, EC 1.2.1.24). Catalysed by succinate-semialdehyde dehydrogenase: 138336450.
Oxaloacetate <=> Phosphoenolpyruvate. GTP + Oxaloacetate <=> GDP + Phosphoenolpyruvate + CO2 (R00431, EC 4.1.1.32). Catalysed by phosphoenolpyruvate carboxykinase (GTP): 138315771.
Oxaloacetate <=> Phosphoenolpyruvate. ITP + Oxaloacetate <=> IDP + Phosphoenolpyruvate + CO2 (R00726, EC 4.1.1.32). Catalysed by phosphoenolpyruvate carboxykinase (GTP): 138315771.
L-Glutamate <=> L-Glutamine. 2 L-Glutamate + NAD+ <=> L-Glutamine + 2-Oxoglutarate + NADH + H+ (R00093, EC 1.4.1.14). Catalysed by glutamate synthase (NADH): 138330850.
L-Glutamate <=> 2-Oxoglutarate. L-Glutamate + NAD+ + H2O <=> 2-Oxoglutarate + Ammonia + NADH + H+ (R00243, EC 1.4.1.3). Catalysed by glutamate dehydrogenase (NAD(P)+): 138323564.
2-Oxoglutarate <=> Succinyl-CoA. 2-Oxoglutarate + CoA + NAD+ <=> Succinyl-CoA + CO2 + NADH + H+ (R08549, EC 1.2.1.105). Catalysed by 2-oxoglutarate dehydrogenase E1 component: 138323614; dihydrolipoyl dehydrogenase: 138336859; 2-oxoglutarate dehydrogenase E2 component (dihydrolipoamide succinyltransferase): 138318451.
L-Glutamate <=> 4-Aminobutanoate. L-Glutamate <=> 4-Aminobutanoate + CO2 (R00261, EC 4.1.1.15). Catalysed by glutamate decarboxylase: 138321281.
4-Aminobutanoate <=> Succinate semialdehyde. 4-Aminobutanoate + 2-Oxoglutarate <=> Succinate semialdehyde + L-Glutamate (R01648, EC 2.6.1.19). Catalysed by 4-aminobutyrate aminotransferase / (S)-3-amino-2-methylpropionate transaminase: 138323742, 138323743.
L-Glutamate <=> L-Glutamyl-tRNA(Glu). tRNA(Glu) + L-Glutamate + ATP <=> L-Glutamyl-tRNA(Glu) + Diphosphate + AMP (R05578, EC 6.1.1.17). Catalysed by glutamyl-tRNA synthetase: 138306897; bifunctional glutamyl/prolyl-tRNA synthetase: 138319675.
5-Aminolevulinate <=> Porphobilinogen. 2 5-Aminolevulinate <=> Porphobilinogen + 2 H2O (R00036, EC 4.2.1.24). Catalysed by porphobilinogen synthase: 138321124.
Porphobilinogen <=> Hydroxymethylbilane. 4 Porphobilinogen + H2O <=> Hydroxymethylbilane + 4 Ammonia (R00084, EC 2.5.1.61). Catalysed by hydroxymethylbilane synthase: 138319020.
Hydroxymethylbilane <=> Uroporphyrinogen III. Hydroxymethylbilane <=> Uroporphyrinogen III + H2O (R03165, EC 4.2.1.75). Catalysed by uroporphyrinogen-III synthase: 138334808.
Isocitrate <=> 2-Oxoglutarate. Isocitrate + NAD+ <=> 2-Oxoglutarate + CO2 + NADH + H+ (R00709, EC 1.1.1.41). Catalysed by isocitrate dehydrogenase (NAD+): 138321925, 138333792, 138335911.
3-Phospho-D-glycerate <=> 3-Phosphonooxypyruvate. 3-Phospho-D-glycerate + NAD+ <=> 3-Phosphonooxypyruvate + NADH + H+ (R01513, EC 1.1.1.95). Catalysed by D-3-phosphoglycerate dehydrogenase / 2-oxoglutarate reductase: 138314972.
D-Ribose 5-phosphate <=> 5-Phospho-alpha-D-ribose 1-diphosphate. ATP + D-Ribose 5-phosphate <=> AMP + 5-Phospho-alpha-D-ribose 1-diphosphate (R01049, EC 2.7.6.1). Catalysed by ribose-phosphate pyrophosphokinase: 138328539.
L-Pipecolate <=> (S)-2,3,4,5-Tetrahydropyridine-2-carboxylate. L-Pipecolate + Oxygen <=> (S)-2,3,4,5-Tetrahydropyridine-2-carboxylate + Hydrogen peroxide (R02204, EC 1.5.3.7). Catalysed by sarcosine oxidase / L-pipecolate oxidase: 138330651, 138331509, 138331825, 138331826, 138331837.
L-2-Aminoadipate 6-semialdehyde <=> L-2-Aminoadipate. L-2-Aminoadipate 6-semialdehyde + NAD+ + H2O <=> L-2-Aminoadipate + NADH + H+ (R03102, EC 1.2.1.31). Catalysed by aldehyde dehydrogenase family 7 member A1: 138333733.
L-2-Aminoadipate 6-semialdehyde <=> L-2-Aminoadipate. L-2-Aminoadipate 6-semialdehyde + NADP+ + H2O <=> L-2-Aminoadipate + NADPH + H+ (R03103, EC 1.2.1.31). Catalysed by aldehyde dehydrogenase family 7 member A1: 138333733.
Hydrogen sulfide + O-Acetyl-L-serine <=> Acetate + L-Cysteine. O-Acetyl-L-serine + Hydrogen sulfide <=> L-Cysteine + Acetate (R00897, EC 2.5.1.47). Catalysed by cysteine synthase: 138319438.
L-Serine <=> 5,10-Methylenetetrahydromethanopterin. L-Serine + 5,6,7,8-Tetrahydromethanopterin <=> 5,10-Methylenetetrahydromethanopterin + Glycine + H2O (R09099, EC 2.1.2.1). Catalysed by glycine hydroxymethyltransferase: 138308039, 138320345, 138323523, 138324379.
2-Phospho-D-glycerate <=> 3-Phospho-D-glycerate (R01518, EC 5.4.2.11). Catalysed by 2,3-bisphosphoglycerate-dependent phosphoglycerate mutase: 138314792, 138335528.
alpha-D-Glucose 6-phosphate <=> beta-D-Fructose 6-phosphate (R02740, EC 5.3.1.9). Catalysed by glucose-6-phosphate isomerase: 138315235.
Homogentisate <=> 4-Maleylacetoacetate. Homogentisate + Oxygen <=> 4-Maleylacetoacetate (R02519, EC 1.13.11.5). Catalysed by homogentisate 1,2-dioxygenase: 138334922.
4-Maleylacetoacetate <=> 4-Fumarylacetoacetate (R03181, EC 5.2.1.2). Catalysed by maleylacetoacetate isomerase: 138317291.
3-Fumarylpyruvate <=> Fumarate + Pyruvate. 3-Fumarylpyruvate + H2O <=> Fumarate + Pyruvate (R01085, EC 3.7.1.5). Catalysed by acylpyruvate hydrolase: 138335217, 138335218, 138335220.
S-(Hydroxymethyl)glutathione <=> S-Formylglutathione. S-(Hydroxymethyl)glutathione + NAD+ <=> S-Formylglutathione + NADH + H+ (R06983, EC 1.1.1.284). Catalysed by S-(hydroxymethyl)glutathione dehydrogenase / alcohol dehydrogenase: 138323401.
S-Formylglutathione <=> Formate. S-Formylglutathione + H2O <=> Formate + Glutathione (R00527, EC 3.1.2.12). Catalysed by S-formylglutathione hydrolase: 138308221.
5-Methyltetrahydrofolate <=> 5,10-Methylenetetrahydrofolate. 5-Methyltetrahydrofolate + NADP+ <=> 5,10-Methylenetetrahydrofolate + NADPH + H+ (R01224, EC 1.5.1.53). Catalysed by methylenetetrahydrofolate reductase (NADPH): 138318958.
D-Gluconic acid <=> 6-Phospho-D-gluconate. ATP + D-Gluconic acid <=> ADP + 6-Phospho-D-gluconate (R01737, EC 2.7.1.12). Catalysed by gluconokinase: 138333240.
Xanthine <=> Urate. Xanthine + NAD+ + H2O <=> Urate + NADH + H+ (R02103, EC 1.17.1.4). Catalysed by xanthine dehydrogenase/oxidase: 138307938, 138310641, 138318466, 138321278, 138322284, 138329561.
Urate <=> 5-Hydroxyisourate. Urate + Oxygen + H2O <=> 5-Hydroxyisourate + Hydrogen peroxide (R02106, EC 1.7.3.3). Catalysed by urate oxidase: 138320356.
5-Hydroxyisourate <=> 5-Hydroxy-2-oxo-4-ureido-2,5-dihydro-1H-imidazole-5-carboxylate. 5-Hydroxyisourate + H2O <=> 5-Hydroxy-2-oxo-4-ureido-2,5-dihydro-1H-imidazole-5-carboxylate (R06601, EC 3.5.2.17). Catalysed by 5-hydroxyisourate hydrolase: 138327693.
(S)-Allantoin <=> Allantoate. (S)-Allantoin + H2O <=> Allantoate (R02425, EC 3.5.2.5). Catalysed by allantoinase: 138318783.
Urea <=> HCO3- + Ammonia. Urea + 2 H2O <=> HCO3- + 2 Ammonia (R13420, EC 3.5.1.5). Catalysed by urease: 138322187.
Ammonia <=> L-Glutamine. ATP + L-Glutamate + Ammonia <=> ADP + Orthophosphate + L-Glutamine (R00253, EC 6.3.1.2). Catalysed by glutamine synthetase: 138320469, 138320471.
1,3,7-Trimethyluric acid <=> 3,6,8-Trimethylallantoin. 1,3,7-Trimethyluric acid + Oxygen + 2 H2O <=> 3,6,8-Trimethylallantoin + CO2 + Hydrogen peroxide (R07981, EC 1.7.3.3). Catalysed by urate oxidase: 138320356.
Acrylic acid <=> Acrylamide. Acrylic acid + Ammonia <=> Acrylamide + H2O (R05551, EC 3.5.1.4). Catalysed by amidase: 138335884, 138335885.
3'-Phosphoadenylyl sulfate <=> Adenylyl sulfate. 3'-Phosphoadenylyl sulfate + H2O <=> Adenylyl sulfate + Orthophosphate (R00508, EC 3.1.3.7). Catalysed by 3'(2'), 5'-bisphosphate nucleotidase: 138318420; Golgi-resident PAP phosphatase: 138325678.
Sulfite <=> Sulfate. Sulfite + Oxygen + H2O <=> Sulfate + Hydrogen peroxide (R00533, EC 1.8.3.1). Catalysed by sulfite oxidase: 138317781.
Hydrogen sulfide <=> S-Sulfanylglutathione. Hydrogen sulfide + Glutathione + Quinone <=> S-Sulfanylglutathione + Hydroquinone (R11929, EC 1.8.5.8). Catalysed by eukaryotic sulfide quinone oxidoreductase: 138306052.
S-Sulfanylglutathione <=> Sulfite. S-Sulfanylglutathione + Oxygen + H2O <=> Glutathione + Sulfite (R08678, EC 1.13.11.18). Catalysed by sulfur dioxygenase: 138311681, 138317724.
Methanethiol <=> Hydrogen sulfide. Methanethiol + Oxygen + H2O <=> Hydrogen sulfide + Formaldehyde + Hydrogen peroxide (R01851, EC 1.8.3.4). Catalysed by methanethiol oxidase: 138307495.
Thiosulfate <=> Sulfite. Thiosulfate + Cyanide ion <=> Sulfite + Thiocyanate (R01931, EC 2.8.1.1). Catalysed by thiosulfate/3-mercaptopyruvate sulfurtransferase: 138323412, 138332025.
D-Glucose 1-phosphate <=> UDP-glucose. UTP + D-Glucose 1-phosphate <=> Diphosphate + UDP-glucose (R00289, EC 2.7.7.9). Catalysed by UTP--glucose-1-phosphate uridylyltransferase: 138319330.
UDP-glucose <=> UDP-glucuronate. UDP-glucose + H2O + 2 NAD+ <=> UDP-glucuronate + 2 NADH + 2 H+ (R00286, EC 1.1.1.22). Catalysed by UDPglucose 6-dehydrogenase: 138327308.
O-Phospho-L-serine <=> L-Serine. O-Phospho-L-serine + H2O <=> L-Serine + Orthophosphate (R00582, EC 3.1.3.3). Catalysed by phosphoserine phosphatase: 138335937.
Ethanol <=> Acetaldehyde. Ethanol + NADP+ <=> Acetaldehyde + NADPH + H+ (R00746, EC 1.1.1.2). Catalysed by alcohol dehydrogenase (NADP+): 138307370.
Ethanol <=> Acetaldehyde. Ethanol + NAD+ <=> Acetaldehyde + NADH + H+ (R00754, EC 1.1.1.1). Catalysed by S-(hydroxymethyl)glutathione dehydrogenase / alcohol dehydrogenase: 138323401.
D-Fructose <=> D-Fructose 1-phosphate. ATP + D-Fructose <=> ADP + D-Fructose 1-phosphate (R00866, EC 2.7.1.3). Catalysed by ketohexokinase: 138331972.
D-Fructose 1-phosphate <=> Glycerone phosphate. D-Fructose 1-phosphate <=> Glycerone phosphate + D-Glyceraldehyde (R02568, EC 4.1.2.13). Catalysed by fructose-bisphosphate aldolase, class I: 138331047, 138331602.
alpha-D-Glucose <=> beta-D-Glucose (R01602, EC 5.1.3.3). Catalysed by aldose 1-epimerase: 138318615, 138319281, 138319283.
D-Glucono-1,5-lactone <=> D-Gluconic acid. D-Glucono-1,5-lactone + H2O <=> D-Gluconic acid (R01519, EC 3.1.1.17). Catalysed by gluconolactonase: 138319191, 138325207, 138325214, 138325215, 138325216, 138326296, 138326297, 138328801.
beta-D-Glucose <=> beta-D-Glucose 6-phosphate. ATP + beta-D-Glucose <=> ADP + beta-D-Glucose 6-phosphate (R01600, EC 2.7.1.1). Catalysed by hexokinase: 138330404, 138335403, 138335519.
beta-D-Glucose <=> beta-D-Glucose 6-phosphate. beta-D-Glucose + ADP <=> beta-D-Glucose 6-phosphate + AMP (R09086, EC 2.7.1.147). Catalysed by ADP-dependent glucokinase: 138318307, 138333566.
alpha-D-Glucose <=> alpha-D-Glucose 6-phosphate. ATP + alpha-D-Glucose <=> ADP + alpha-D-Glucose 6-phosphate (R01786, EC 2.7.1.1). Catalysed by hexokinase: 138330404, 138335403, 138335519.
alpha-D-Glucose <=> alpha-D-Glucose 6-phosphate. alpha-D-Glucose + ADP <=> alpha-D-Glucose 6-phosphate + AMP (R09085, EC 2.7.1.147). Catalysed by ADP-dependent glucokinase: 138318307, 138333566.
D-Glucose 1-phosphate <=> alpha-D-Glucose 6-phosphate (R00959, EC 5.4.2.2). Catalysed by phosphoglucomutase: 138325851; phosphoglucomutase / phosphopentomutase: 138328084.
Butanoyl-CoA <=> Crotonoyl-CoA. Butanoyl-CoA + FAD <=> FADH2 + Crotonoyl-CoA (R01175, EC 1.3.8.1). Catalysed by butyryl-CoA dehydrogenase: 138332365.
myo-Inositol <=> 2,4,6/3,5-Pentahydroxycyclohexanone. myo-Inositol + NAD+ <=> 2,4,6/3,5-Pentahydroxycyclohexanone + NADH + H+ (R01183, EC 1.1.1.18). Catalysed by myo-inositol 2-dehydrogenase / D-chiro-inositol 1-dehydrogenase: 138307204, 138314409, 138315948.
Benzoyl phosphate <=> Benzoate. Benzoyl phosphate + H2O <=> Benzoate + Orthophosphate (R01421, EC 3.6.1.7). Catalysed by acylphosphatase: 138318610, 138318700.
Pyridoxamine <=> Pyridoxal. Pyridoxamine + H2O + Oxygen <=> Pyridoxal + Ammonia + Hydrogen peroxide (R01710, EC 1.4.3.5). Catalysed by pyridoxamine 5'-phosphate oxidase: 138314881.
Pyridoxine <=> Pyridoxal. Pyridoxine + Oxygen <=> Pyridoxal + Hydrogen peroxide (R01711, EC 1.4.3.5). Catalysed by pyridoxamine 5'-phosphate oxidase: 138314881.
L-Threonine <=> Glycine. L-Threonine <=> Glycine + Acetaldehyde (R00751, EC 4.1.2.48). Catalysed by threonine aldolase: 138323285.
L-Rhamnonate <=> 2-Dehydro-3-deoxy-L-rhamnonate. L-Rhamnonate <=> 2-Dehydro-3-deoxy-L-rhamnonate + H2O (R03774, EC 4.2.1.90). Catalysed by L-rhamnonate dehydratase: 138328121.
epsilon-Caprolactone <=> 6-Hydroxyhexanoic acid. epsilon-Caprolactone + H2O <=> 6-Hydroxyhexanoic acid (R03751, EC 3.1.1.17). Catalysed by gluconolactonase: 138319191, 138325207, 138325214, 138325215, 138325216, 138326296, 138326297, 138328801.
6-Hydroxyhexanoic acid <=> Adipate semialdehyde. 6-Hydroxyhexanoic acid + NADP+ <=> Adipate semialdehyde + NADPH + H+ (R05231, EC 1.1.1.2). Catalysed by alcohol dehydrogenase (NADP+): 138307370.
meso-2,6-Diaminoheptanedioate <=> L-Lysine. meso-2,6-Diaminoheptanedioate <=> L-Lysine + CO2 (R00451, EC 4.1.1.20). Catalysed by diaminopimelate decarboxylase: 138317912.
3-Hydroxy-3-(4-methylpent-3-en-1-yl)glutaryl-CoA <=> 7-Methyl-3-oxo-6-octenoyl-CoA. 3-Hydroxy-3-(4-methylpent-3-en-1-yl)glutaryl-CoA <=> 7-Methyl-3-oxo-6-octenoyl-CoA + Acetate (R08090, EC 4.1.3.4). Catalysed by hydroxymethylglutaryl-CoA lyase: 138309300.
3-Hydroxy-5-methylhex-4-enoyl-CoA <=> 5-Methyl-3-oxo-4-hexenoyl-CoA. 3-Hydroxy-5-methylhex-4-enoyl-CoA + NAD+ <=> 5-Methyl-3-oxo-4-hexenoyl-CoA + NADH + H+ (R08094, EC 1.1.1.35). Catalysed by 3-hydroxyacyl-CoA dehydrogenase: 138324124.
O-Phospho-L-serine <=> 3-Phosphonooxypyruvate. O-Phospho-L-serine + 2-Oxoglutarate <=> 3-Phosphonooxypyruvate + L-Glutamate (R04173, EC 2.6.1.52). Catalysed by phosphoserine aminotransferase: 138306766.
Chloroacetaldehyde <=> Chloroacetic acid. Chloroacetaldehyde + NAD+ + H2O <=> Chloroacetic acid + NADH + H+ (R05286, EC 1.2.1.3). Catalysed by aldehyde dehydrogenase (NAD+): 138329596, 138333342, 138333717, 138333905, 138336197.
trans-3-Chloro-2-propene-1-ol <=> trans-3-Chloroallyl aldehyde. trans-3-Chloro-2-propene-1-ol + NAD+ <=> trans-3-Chloroallyl aldehyde + NADH + H+ (R05233, EC 1.1.1.1). Catalysed by S-(hydroxymethyl)glutathione dehydrogenase / alcohol dehydrogenase: 138323401.
trans-3-Chloroallyl aldehyde <=> trans-3-Chloroacrylic acid. trans-3-Chloroallyl aldehyde + H2O <=> trans-3-Chloroacrylic acid + 2 H+ (R05237, EC 1.2.1.3). Catalysed by aldehyde dehydrogenase (NAD+): 138329596, 138333342, 138333717, 138333905, 138336197.
cis-3-Chloro-2-propene-1-ol <=> cis-3-Chloroallyl aldehyde. cis-3-Chloro-2-propene-1-ol + NAD+ <=> cis-3-Chloroallyl aldehyde + NADH + H+ (R05234, EC 1.1.1.1). Catalysed by S-(hydroxymethyl)glutathione dehydrogenase / alcohol dehydrogenase: 138323401.
cis-3-Chloroallyl aldehyde <=> cis-3-Chloroacrylic acid. cis-3-Chloroallyl aldehyde + H2O <=> cis-3-Chloroacrylic acid + 2 H+ (R05238, EC 1.2.1.3). Catalysed by aldehyde dehydrogenase (NAD+): 138329596, 138333342, 138333717, 138333905, 138336197.
1-Hydroxymethylnaphthalene <=> 1-Naphthaldehyde. 1-Hydroxymethylnaphthalene + NAD+ <=> 1-Naphthaldehyde + NADH + H+ (R06917, EC 1.1.1.1). Catalysed by S-(hydroxymethyl)glutathione dehydrogenase / alcohol dehydrogenase: 138323401.
(2-Naphthyl)methanol <=> 2-Naphthaldehyde. (2-Naphthyl)methanol + NAD+ <=> 2-Naphthaldehyde + NADH + H+ (R06927, EC 1.1.1.1). Catalysed by S-(hydroxymethyl)glutathione dehydrogenase / alcohol dehydrogenase: 138323401.
2-Phenylacetamide <=> Phenylacetic acid. 2-Phenylacetamide + H2O <=> Phenylacetic acid + Ammonia (R02540, EC 3.5.1.4). Catalysed by amidase: 138335884, 138335885.
Benzamide <=> Benzoate. Benzamide + H2O <=> Benzoate + Ammonia (R05590, EC 3.5.1.4). Catalysed by amidase: 138335884, 138335885.
Citronellyl-CoA <=> Geranoyl-CoA. Citronellyl-CoA + Acceptor <=> Geranoyl-CoA + Reduced acceptor (R08089, EC 1.3.99.-). Catalysed by citronellyl-CoA dehydrogenase: 138320437.
L-Fucose <=> L-Fucono-1,5-lactone. L-Fucose + NAD+ <=> L-Fucono-1,5-lactone + NADH + H+ (R08926, EC 1.1.1.122). Catalysed by D-threo-aldose 1-dehydrogenase: 138329259.
L-Fuconate <=> 2-Dehydro-3-deoxy-L-fuconate. L-Fuconate <=> 2-Dehydro-3-deoxy-L-fuconate + H2O (R03688, EC 4.2.1.68). Catalysed by L-fuconate dehydratase: 138325688.
1D-chiro-Inositol <=> 1-Keto-D-chiro-inositol. 1D-chiro-Inositol + NAD+ <=> 1-Keto-D-chiro-inositol + NADH + H+ (R09951, EC 1.1.1.369). Catalysed by myo-inositol 2-dehydrogenase / D-chiro-inositol 1-dehydrogenase: 138307204, 138314409, 138315948.

[Other genes on the map]
138333363: alpha-methylacyl-CoA racemase-like [K01796; EC 5.1.99.4]
138335278: fucose mutarotase-like isoform X1 [K02431; EC 5.1.3.29]
138335478: fucose mutarotase-like [K02431; EC 5.1.3.29]
138329583: pyruvate dehydrogenase protein X component, mitochondrial-like [K13997]

Name of this pathway: Microbial metabolism in diverse environments - Argopecten irradians (bay scallop)
KEGG pathway airr01120
Class: Pathway map

[Modules complete in this genome]
Pentose phosphate pathway (Pentose phosphate cycle) (M00004)
Pentose phosphate pathway, oxidative phase, glucose-6P => ribulose-5P (M00006)
Pentose phosphate pathway, non-oxidative phase, fructose-6P => ribose-5P (M00007)
